Cardiolipin Biosynthesis CL(20:5(5Z,8Z,11Z,14Z,17Z)/22:6(4Z,7Z,10Z,13Z,16Z,19Z)/18:1(9Z)/20:2(11Z,14Z)) (SMP0344062)

Organism: Mus musculus
Category: Metabolite Pathway / Metabolic

Description:
Cardiolipin (CL) is an important component of the inner mitochondrial membrane where it constitutes about 20% of the total lipid composition. It is essential for the optimal function of numerous enzymes that are involved in mitochondrial energy metabolism (Wikipedia). Cardiolipin biosynthesis occurs mainly in the mitochondria, but there also exists an alternative synthesis route for CDP-diacylglycerol that takes place in the endoplasmic reticulum. This second route may supplement this pathway. All membrane-localized enzymes are coloured dark green in the image. First, dihydroxyacetone phosphate (or glycerone phosphate) from glycolysis is used by the cytosolic enzyme glycerol-3-phosphate dehydrogenase [NAD(+)] to synthesize sn-glycerol 3-phosphate. Second, the mitochondrial outer membrane enzyme glycerol-3-phosphate acyltransferase esterifies an acyl-group to the sn-1 position of sn-glycerol 3-phosphate to form 1-acyl-sn-glycerol 3-phosphate (lysophosphatidic acid or LPA). Third, the enzyme 1-acyl-sn-glycerol-3-phosphate acyltransferase converts LPA into phosphatidic acid (PA or 1,2-diacyl-sn-glycerol 3-phosphate) by esterifying an acyl-group to the sn-2 position of the glycerol backbone. PA is then transferred to the inner mitochondrial membrane to continue cardiolipin synthesis. Fourth, magnesium-dependent phosphatidate cytidylyltransferase catalyzes the conversion of PA into CDP-diacylglycerol. Fifth, CDP-diacylglycerol--glycerol-3-phosphate 3-phosphatidyltransferase synthesizes phosphatidylglycerophosphate (PGP). Sixth, phosphatidylglycerophosphatase and protein-tyrosine phosphatase dephosphorylates PGP to form phosphatidylglycerol (PG). Last, cardiolipin synthase catalyzes the synthesis of cardiolipin by transferring a phosphatidyl group from a second CDP-diacylglycerol to PG. It requires a divalent metal cation cofactor.

Reactions among these elements:
1. Dihydroxyacetone phosphate + NADH => Glycerol 3-phosphate + NAD; catalysed by Glycerol-3-phosphate dehydrogenase [NAD(+)], cytoplasmic (Gpd1)
2. Eicosapentaenoyl-CoA + Glycerol 3-phosphate => Coenzyme A + LysoPA(20:5(5Z,8Z,11Z,14Z,17Z)/0:0); catalysed by Glycerol-3-phosphate acyltransferase (Gpam)
3. LysoPA(20:5(5Z,8Z,11Z,14Z,17Z)/0:0) + Docosahexaenoyl-CoA => Coenzyme A + PA(20:5(5Z,8Z,11Z,14Z,17Z)/22:6(4Z,7Z,10Z,13Z,16Z,19Z)); catalysed by 1-Acyl-sn-glycerol-3-phosphate acyltransferase epsilon

Proteins:
Glycerol-3-phosphate dehydrogenase [NAD(+)], cytoplasmic (Gpd1, P13707); Glycerol-3-phosphate dehydrogenase [NAD(+)], cytoplasmic (Gpd1, Q5DTS5); 1-Acyl-sn-glycerol-3-phosphate acyltransferase epsilon (Agpat5, Q9D1E8); 1-acyl-sn-glycerol-3-phosphate acyltransferase epsilon (Agpat5, Q8CGN6); Phosphatidate cytidylyltransferase 2 (Cds2, Q99L43); Phosphatidate cytidylyltransferase 2 (Cds2, Q6NSU1); CDP-diacylglycerol--glycerol-3-phosphate 3-phosphatidyltransferase, mitochondrial (Pgs1, Q8BHF7); CDP-diacylglycerol--glycerol-3-phosphate 3-phosphatidyltransferase, mitochondrial (Pgs1, Q8R4R7); Phosphatidylglycerophosphatase and protein-tyrosine phosphatase 1 (Ptpmt1, Q66GT5); Phosphatidylglycerophosphatase and protein-tyrosine phosphatase 1 (Ptpmt1, Q9D622); Glycerol-3-phosphate acyltransferase; Cardiolipin synthase

Genes in the diagram:
Gpam, Crls1

Metabolites:
Coenzyme A; Cytidine monophosphate; Cytidine triphosphate; Dihydroxyacetone phosphate; Docosahexaenoyl-CoA; Eicosapentaenoyl-CoA; Glycerol 3-phosphate; Hydrogen Ion; LysoPA(20:5(5Z,8Z,11Z,14Z,17Z)/0:0); NAD; NADH; PA(20:5(5Z,8Z,11Z,14Z,17Z)/22:6(4Z,7Z,10Z,13Z,16Z,19Z)); PG(16:0/16:0); Phosphate; Pyrophosphate; Water

References:
PMID 3027100, PMID 3755721, PMID 3015943, PMID 1721057, PMID 16682971, PMID 16141072